Metabolic pathways - Limnochorda pilosa (part 4 of 7)
KEGG pathway lpil01100
Organism: Limnochorda pilosa (Prokaryotes > Bacteria > other Bacillota > Limnochorda)
Projected from a reference pathway through KEGG orthologs, so not all of it need apply to this organism.

Formaldehyde assimilation, serine pathway (module M00346, partly present)
Step 2: L-Serine <=> Hydroxypyruvate. L-Serine + Glyoxylate <=> Hydroxypyruvate + Glycine (R00588, EC 2.6.1.45). Catalysed by alanine-glyoxylate transaminase / serine-glyoxylate transaminase / serine-pyruvate transaminase: LIP_2919.
Step 3: Hydroxypyruvate <=> D-Glycerate. D-Glycerate + NAD+ <=> Hydroxypyruvate + NADH + H+ (R01388, EC 1.1.1.26). Catalysed by glyoxylate reductase: LIP_0249, LIP_1078.
Step 4: D-Glycerate <=> 2-Phospho-D-glycerate. D-Glycerate + ATP <=> 2-Phospho-D-glycerate + ADP (R08572, EC 2.7.1.165). Catalysed by glycerate 2-kinase: LIP_2816.
Step 5: 2-Phospho-D-glycerate <=> Phosphoenolpyruvate. Reaction R00658 (LIP_1289), as in step 9 of module M00001.
Step 6: Phosphoenolpyruvate <=> Oxaloacetate. Orthophosphate + Oxaloacetate <=> H2O + Phosphoenolpyruvate + CO2 (R00345, EC 4.1.1.31). Catalysed by phosphoenolpyruvate carboxylase: LIP_0788.
Step 7: Oxaloacetate <=> (S)-Malate. Reaction R00342 (LIP_1537), as in step 10 of module M00009.
Step 8: (S)-Malate <=> L-Malyl-CoA. Reaction R01256. No gene is listed for this step.
Step 9: L-Malyl-CoA <=> Glyoxylate. Reaction R00473. No gene is listed for this step.
Step 10: Glyoxylate <=> Glycine. Reaction R00588 (LIP_2919), as in step 2 of module M00346.

Siroheme biosynthesis, glutamyl-tRNA => siroheme (module M00846, partly present)
Step 1: L-Glutamyl-tRNA(Glu) <=> (S)-4-Amino-5-oxopentanoate. Reaction R04109 (LIP_1268), as in step 1 of module M00926.
Step 2: (S)-4-Amino-5-oxopentanoate <=> 5-Aminolevulinate. Reaction R02272 (LIP_1442, LIP_3012, LIP_3159), as in step 2 of module M00926.
Step 3: 5-Aminolevulinate <=> Porphobilinogen. Reaction R00036 (LIP_3160), as in step 3 of module M00926.
Step 4: Porphobilinogen <=> Hydroxymethylbilane. Reaction R00084 (LIP_1270), as in step 4 of module M00926.
Step 5: Hydroxymethylbilane <=> Uroporphyrinogen III. Reaction R03165 (LIP_3161), as in step 5 of module M00926.
Step 6: Uroporphyrinogen III <=> Precorrin 2. 2 S-Adenosyl-L-methionine + Uroporphyrinogen III <=> 2 S-Adenosyl-L-homocysteine + Precorrin 2 (R03194, EC 2.1.1.107). Catalysed by uroporphyrin-III C-methyltransferase: LIP_3356.
Step 7: Precorrin 2 <=> Sirohydrochlorin. Precorrin 2 + NAD+ <=> Sirohydrochlorin + NADH + H+ (R03947, EC 1.3.1.76). Catalysed by precorrin-2 dehydrogenase: LIP_3357.
Step 8: Sirohydrochlorin <=> Siroheme. Reaction R02864. No gene is listed for this step.

Thiamine biosynthesis, prokaryotes, AIR (+ DXP/glycine) => TMP/TPP (module M00895, partly present)
Step 1: Sulfur-carrier protein <=> Adenylyl-[sulfur-carrier protein]. Reaction R07459. No gene is listed for this step.
Step 2: Adenylyl-[sulfur-carrier protein] <=> Thiocarboxy-[sulfur-carrier protein]. [Enzyme]-S-sulfanylcysteine + Adenylyl-[sulfur-carrier protein] + Reduced acceptor <=> AMP + Thiocarboxy-[sulfur-carrier protein] + [Enzyme]-cysteine + Acceptor (R07461, EC 2.8.1.4). Catalysed by tRNA uracil 4-sulfurtransferase: LIP_1717.
Step 3: New starting compound: Glycine <=> Iminoglycine. Glycine + Oxygen <=> Iminoglycine + Hydrogen peroxide (R07463, EC 1.4.3.19). Catalysed by glycine oxidase: LIP_0282.
Step 4: 1-Deoxy-D-xylulose 5-phosphate + Iminoglycine + Thiocarboxy-[sulfur-carrier protein] <=> 2-[(2R,5Z)-2-Carboxy-4-methylthiazol-5(2H)-ylidene]ethyl phosphate. 1-Deoxy-D-xylulose 5-phosphate + Iminoglycine + Thiocarboxy-[sulfur-carrier protein] <=> 2-[(2R,5Z)-2-Carboxy-4-methylthiazol-5(2H)-ylidene]ethyl phosphate + Sulfur-carrier protein + 2 H2O (R10247, EC 2.8.1.10). Catalysed by thiazole synthase: LIP_0283.
Step 5: 2-[(2R,5Z)-2-Carboxy-4-methylthiazol-5(2H)-ylidene]ethyl phosphate <=> 2-(2-Carboxy-4-methylthiazol-5-yl)ethyl phosphate (R09977, EC 5.3.99.10). Catalysed by thiazole tautomerase (transcriptional regulator TenI): LIP_0284.
Step 6: New starting compound: Aminoimidazole ribotide <=> 4-Amino-2-methyl-5-(phosphooxymethyl)pyrimidine. Reaction R03472. No gene is listed for this step.
Step 7: 4-Amino-2-methyl-5-(phosphooxymethyl)pyrimidine <=> 4-Amino-5-hydroxymethyl-2-methylpyrimidine diphosphate. Reaction R04509 (LIP_1381), as in step 3 of module M00899.
Step 8: 4-Amino-5-hydroxymethyl-2-methylpyrimidine diphosphate + 2-(2-Carboxy-4-methylthiazol-5-yl)ethyl phosphate <=> Thiamin monophosphate. 4-Amino-5-hydroxymethyl-2-methylpyrimidine diphosphate + 2-(2-Carboxy-4-methylthiazol-5-yl)ethyl phosphate <=> Thiamin monophosphate + Diphosphate + CO2 (R10712, EC 2.5.1.3). Catalysed by thiamine-phosphate pyrophosphorylase: LIP_1383.
Step 9: Thiamin monophosphate <=> Thiamin diphosphate. ATP + Thiamin monophosphate <=> ADP + Thiamin diphosphate (R00617, EC 2.7.4.16). Catalysed by thiamine-monophosphate kinase: LIP_1382.

De novo pyrimidine biosynthesis, glutamine (+ PRPP) => UMP (module M00051, partly present)
Step 1: L-Glutamine <=> Carbamoyl phosphate. 2 ATP + L-Glutamine + HCO3- + H2O <=> 2 ADP + Orthophosphate + L-Glutamate + Carbamoyl phosphate (R00575, EC 6.3.5.5). Catalysed by carbamoyl-phosphate synthase large subunit: LIP_1246; carbamoyl-phosphate synthase small subunit: LIP_1568.
Step 2: Carbamoyl phosphate <=> N-Carbamoyl-L-aspartate. Carbamoyl phosphate + L-Aspartate <=> Orthophosphate + N-Carbamoyl-L-aspartate (R01397, EC 2.1.3.2). Catalysed by aspartate carbamoyltransferase catalytic subunit: LIP_0113.
Step 3: N-Carbamoyl-L-aspartate <=> (S)-Dihydroorotate. (S)-Dihydroorotate + H2O <=> N-Carbamoyl-L-aspartate (R01993, EC 3.5.2.3). Catalysed by dihydroorotase: LIP_0114, LIP_2213.
Step 4: (S)-Dihydroorotate <=> Orotate. (S)-Dihydroorotate + NAD+ <=> Orotate + H+ + NADH (R01869, EC 1.3.1.14). Catalysed by dihydroorotate dehydrogenase (NAD+) catalytic subunit: LIP_0116.
Step 5: Orotate + 5-Phospho-alpha-D-ribose 1-diphosphate <=> Orotidine 5'-phosphate. Orotidine 5'-phosphate + Diphosphate <=> Orotate + 5-Phospho-alpha-D-ribose 1-diphosphate (R01870, EC 2.4.2.10). Catalysed by orotate phosphoribosyltransferase: LIP_0117.
Step 6: Orotidine 5'-phosphate <=> UMP. Orotidine 5'-phosphate <=> UMP + CO2 (R00965, EC 4.1.1.23). Catalysed by orotidine-5'-phosphate decarboxylase: LIP_0115.

Leucine degradation, leucine => acetoacetate + acetyl-CoA (module M00036, partly present)
Step 1: L-Leucine <=> 4-Methyl-2-oxopentanoate. L-Leucine + 2-Oxoglutarate <=> 4-Methyl-2-oxopentanoate + L-Glutamate (R01090, EC 2.6.1.42). Catalysed by branched-chain amino acid aminotransferase: LIP_1182.
Step 2: 4-Methyl-2-oxopentanoate + Enzyme N6-(lipoyl)lysine => [Dihydrolipoyllysine-residue (2-methylpropanoyl)transferase] S-(3-methylbutanoyl)dihydrolipoyllysine. 4-Methyl-2-oxopentanoate + Thiamin diphosphate <=> 3-Methyl-1-hydroxybutyl-ThPP + CO2 (R07601, EC 1.2.4.4). Catalysed by 2-oxoisovalerate dehydrogenase E1 component subunit alpha: LIP_0823; 2-oxoisovalerate dehydrogenase E1 component subunit beta: LIP_0824. Then: 3-Methyl-1-hydroxybutyl-ThPP + Enzyme N6-(lipoyl)lysine <=> [Dihydrolipoyllysine-residue (2-methylpropanoyl)transferase] S-(3-methylbutanoyl)dihydrolipoyllysine + Thiamin diphosphate (R07602, EC 1.2.4.4). Catalysed by 2-oxoisovalerate dehydrogenase E1 component subunit alpha: LIP_0823; 2-oxoisovalerate dehydrogenase E1 component subunit beta: LIP_0824.
Step 3: [Dihydrolipoyllysine-residue (2-methylpropanoyl)transferase] S-(3-methylbutanoyl)dihydrolipoyllysine <=> 3-Methylbutanoyl-CoA + Enzyme N6-(dihydrolipoyl)lysine. 3-Methylbutanoyl-CoA + Enzyme N6-(dihydrolipoyl)lysine <=> CoA + [Dihydrolipoyllysine-residue (2-methylpropanoyl)transferase] S-(3-methylbutanoyl)dihydrolipoyllysine (R04097, EC 2.3.1.168). Catalysed by 2-oxoisovalerate dehydrogenase E2 component (dihydrolipoyl transacylase): LIP_0825.
Step 4: Enzyme N6-(dihydrolipoyl)lysine <=> Enzyme N6-(lipoyl)lysine. Reaction R07618 (LIP_0199), as in step 6 of module M00009.
Step 5: From the product of step 3: 3-Methylbutanoyl-CoA <=> 3-Methylcrotonyl-CoA. 3-Methylbutanoyl-CoA + FAD <=> 3-Methylcrotonyl-CoA + FADH2 (R04095, EC 1.3.8.7). Catalysed by acyl-CoA dehydrogenase: LIP_0226.
Step 6: 3-Methylcrotonyl-CoA <=> 3-Methylglutaconyl-CoA. Reaction R04138. No gene is listed for this step.
Step 7: 3-Methylglutaconyl-CoA <=> (S)-3-Hydroxy-3-methylglutaryl-CoA. Reaction R02085. No gene is listed for this step.
Step 8: (S)-3-Hydroxy-3-methylglutaryl-CoA <=> Acetoacetate. Reaction R01360. No gene is listed for this step.

Adenine ribonucleotide degradation, AMP => Urate (module M00958, partly present)
Step 1: AMP <=> IMP. Reaction R00181. No gene is listed for this step.
Step 2: IMP <=> Inosine. IMP + H2O <=> Inosine + Orthophosphate (R01126, EC 3.1.3.5). Catalysed by 5'/3'-nucleotidase: LIP_1750; 5'-nucleotidase / UDP-sugar diphosphatase: LIP_2937.
Step 3: From the substrate of step 1: AMP <=> Adenosine. AMP + H2O <=> Adenosine + Orthophosphate (R00183, EC 3.1.3.5). Catalysed by 5'/3'-nucleotidase: LIP_1750; 5'-nucleotidase / UDP-sugar diphosphatase: LIP_2937.
Step 4: Adenosine <=> Inosine. Adenosine + H2O <=> Inosine + Ammonia (R01560, EC 3.5.4.4). Catalysed by adenosine deaminase: LIP_3022; purine-nucleoside/S-methyl-5'-thioadenosine phosphorylase / adenosine deaminase: LIP_1852.
Step 5: Inosine <=> Hypoxanthine. Inosine + Orthophosphate <=> Hypoxanthine + alpha-D-Ribose 1-phosphate (R01863, EC 2.4.2.1). Catalysed by purine-nucleoside/S-methyl-5'-thioadenosine phosphorylase / adenosine deaminase: LIP_1852.
Step 6: Hypoxanthine <=> Xanthine. Hypoxanthine + NAD+ + H2O <=> Xanthine + NADH + H+ (R01768, EC 1.17.1.4). Catalysed by xanthine dehydrogenase molybdenum-binding subunit: LIP_2909; xanthine dehydrogenase YagS FAD-binding subunit: LIP_2908; xanthine dehydrogenase YagT iron-sulfur-binding subunit: LIP_2910.
Step 7: Xanthine <=> Urate. Xanthine + NAD+ + H2O <=> Urate + NADH + H+ (R02103, EC 1.17.1.4). Catalysed by xanthine dehydrogenase molybdenum-binding subunit: LIP_2909; xanthine dehydrogenase YagS FAD-binding subunit: LIP_2908; xanthine dehydrogenase YagT iron-sulfur-binding subunit: LIP_2910.

KDO2-lipid A biosynthesis, Raetz pathway, LpxL-LpxM type (module M00060, partly present)
Step 1: UDP-N-acetyl-alpha-D-glucosamine <=> UDP-3-O-(3-hydroxytetradecanoyl)-N-acetylglucosamine. (3R)-3-Hydroxytetradecanoyl-[acyl-carrier protein] + UDP-N-acetyl-alpha-D-glucosamine <=> Acyl-carrier protein + UDP-3-O-(3-hydroxytetradecanoyl)-N-acetylglucosamine (R04567, EC 2.3.1.129). Catalysed by UDP-N-acetylglucosamine acyltransferase: LIP_3063.
Step 2: UDP-3-O-(3-hydroxytetradecanoyl)-N-acetylglucosamine <=> UDP-3-O-(3-hydroxytetradecanoyl)-D-glucosamine. UDP-3-O-(3-hydroxytetradecanoyl)-N-acetylglucosamine + H2O <=> UDP-3-O-(3-hydroxytetradecanoyl)-D-glucosamine + Acetate (R04587, EC 3.5.1.108). Catalysed by UDP-3-O-[3-hydroxymyristoyl] N-acetylglucosamine deacetylase: LIP_3065.
Step 3: UDP-3-O-(3-hydroxytetradecanoyl)-D-glucosamine <=> UDP-2,3-bis(3-hydroxytetradecanoyl)glucosamine. UDP-3-O-(3-hydroxytetradecanoyl)-D-glucosamine + (3R)-3-Hydroxytetradecanoyl-[acyl-carrier protein] <=> UDP-2,3-bis(3-hydroxytetradecanoyl)glucosamine + Acyl-carrier protein (R04550, EC 2.3.1.191). Catalysed by UDP-3-O-[3-hydroxymyristoyl] glucosamine N-acyltransferase: LIP_3069.
Step 4: UDP-2,3-bis(3-hydroxytetradecanoyl)glucosamine <=> Lipid X. UDP-2,3-bis(3-hydroxytetradecanoyl)glucosamine + H2O <=> UMP + Lipid X (R04549, EC 3.6.1.54). Catalysed by UDP-2,3-diacylglucosamine hydrolase: LIP_3062.
Step 5: UDP-2,3-bis(3-hydroxytetradecanoyl)glucosamine + Lipid X <=> Lipid A disaccharide. UDP-2,3-bis(3-hydroxytetradecanoyl)glucosamine + Lipid X <=> UDP + Lipid A disaccharide (R04606, EC 2.4.1.182). Catalysed by lipid-A-disaccharide synthase: LIP_3061.
Step 6: Lipid A disaccharide <=> 2,3,2'3'-Tetrakis(3-hydroxytetradecanoyl)-D-glucosaminyl-1,6-beta-D-glucosamine 1,4'-bisphosphate. Reaction R04657. No gene is listed for this step.
Step 7: 2,3,2'3'-Tetrakis(3-hydroxytetradecanoyl)-D-glucosaminyl-1,6-beta-D-glucosamine 1,4'-bisphosphate <=> 3-Deoxy-D-manno-octulosonyl-lipid IV(A). Reaction R04658. No gene is listed for this step.
Step 8: 3-Deoxy-D-manno-octulosonyl-lipid IV(A) <=> KDO2-lipid IVA. Reaction R05074. No gene is listed for this step.
Step 9: KDO2-lipid IVA <=> Lauroyl-KDO2-lipid IV(A). Reaction R05146. No gene is listed for this step.
Step 10: Lauroyl-KDO2-lipid IV(A) <=> KDO2-lipid A. Reaction R05075. No gene is listed for this step.

Trans-cinnamate degradation, trans-cinnamate => acetyl-CoA (module M00545, partly present)
Step 1: trans-Cinnamate <=> cis-3-(3-Carboxyethenyl)-3,5-cyclohexadiene-1,2-diol. trans-Cinnamate + Oxygen + NADH + H+ <=> cis-3-(3-Carboxyethenyl)-3,5-cyclohexadiene-1,2-diol + NAD+ (R06783, EC 1.14.12.19). Catalysed by 3-phenylpropionate/trans-cinnamate dioxygenase ferredoxin reductase component: LIP_1091; 3-phenylpropionate/trans-cinnamate dioxygenase ferredoxin component: LIP_2707.
Step 2: cis-3-(3-Carboxyethenyl)-3,5-cyclohexadiene-1,2-diol <=> trans-2,3-Dihydroxycinnamate. Reaction R06785. No gene is listed for this step.
Step 3: From the substrate of step 1: trans-Cinnamate <=> trans-3-Hydroxycinnamate. Reaction R06781. No gene is listed for this step.
Step 4: trans-3-Hydroxycinnamate <=> trans-2,3-Dihydroxycinnamate. Reaction R06787. No gene is listed for this step.
Step 5: trans-2,3-Dihydroxycinnamate <=> 2-Hydroxy-6-ketononatrienedioate. Reaction R06788. No gene is listed for this step.
Step 6: 2-Hydroxy-6-ketononatrienedioate <=> 2-Hydroxy-2,4-pentadienoate. 2-Hydroxy-6-ketononatrienedioate + H2O <=> 2-Hydroxy-2,4-pentadienoate + Fumarate (R06789, EC 3.7.1.14). Catalysed by 2-hydroxy-6-oxonona-2,4-dienedioate hydrolase: LIP_0242.
Step 7: 2-Hydroxy-2,4-pentadienoate <=> 4-Hydroxy-2-oxopentanoate. Reaction R02601 (LIP_2167), as in step 5 of module M00569.
Step 8: 4-Hydroxy-2-oxopentanoate <=> Acetaldehyde. Reaction R00750 (LIP_2173), as in step 6 of module M00569.
Step 9: Acetaldehyde <=> Acetyl-CoA. Reaction R00228 (LIP_2172), as in step 7 of module M00569.

Pyrimidine deoxyribonucleotide biosynthesis, UDP => dTTP (module M00938, partly present)
Step 1: UDP <=> dUDP. Reaction R02018 (LIP_0715, LIP_1488), as in step 7 of module M00053.
Step 2: dUDP <=> dUTP. Reaction R02331 (LIP_3157), as in step 8 of module M00053.
Step 3: dUTP <=> dUMP. Reaction R02100. No gene is listed for this step.
Step 4: dUMP <=> dTMP. 5,10-Methylenetetrahydrofolate + dUMP + NADPH + H+ <=> Tetrahydrofolate + dTMP + NADP+ (R06613, EC 2.1.1.148). Catalysed by thymidylate synthase (FAD): LIP_0182.
Step 5: dTMP <=> dTDP. ATP + dTMP <=> ADP + dTDP (R02094, EC 2.7.4.9). Catalysed by dTMP kinase: LIP_3183.
Step 6: dTDP <=> dTTP. ATP + dTDP <=> ADP + dTTP (R02093, EC 2.7.4.6). Catalysed by nucleoside-diphosphate kinase: LIP_3157.

Assimilatory sulfate reduction, sulfate => H2S (module M00176, partly present)
Step 1: Sulfate <=> Adenylyl sulfate. ATP + Sulfate <=> Diphosphate + Adenylyl sulfate (R00529, EC 2.7.7.4). Catalysed by sulfate adenylyltransferase: LIP_3354.
Step 2: Adenylyl sulfate <=> 3'-Phosphoadenylyl sulfate. ATP + Adenylyl sulfate <=> ADP + 3'-Phosphoadenylyl sulfate (R00509, EC 2.7.1.25). Catalysed by 3'-phosphoadenosine 5'-phosphosulfate synthase: LIP_3354.
Step 3: 3'-Phosphoadenylyl sulfate <=> Sulfite. Thioredoxin + 3'-Phosphoadenylyl sulfate <=> Thioredoxin disulfide + Sulfite + Adenosine 3',5'-bisphosphate (R02021, EC 1.8.4.8). Catalysed by phosphoadenosine phosphosulfate reductase: LIP_3355.
Step 4: Sulfite <=> Hydrogen sulfide. Hydrogen sulfide + 6 Oxidized ferredoxin + 3 H2O <=> Sulfite + 6 Reduced ferredoxin + 6 H+ (R00859, EC 1.8.7.1). Catalysed by sulfite reductase (ferredoxin): LIP_3359.

Semi-phosphorylative Entner-Doudoroff pathway, gluconate => glycerate-3P (module M00308, partly present)
Step 1: D-Gluconic acid <=> 2-Dehydro-3-deoxy-D-gluconate. Reaction R01538. No gene is listed for this step.
Step 2: 2-Dehydro-3-deoxy-D-gluconate <=> 2-Dehydro-3-deoxy-6-phospho-D-gluconate. ATP + 2-Dehydro-3-deoxy-D-gluconate <=> ADP + 2-Dehydro-3-deoxy-6-phospho-D-gluconate (R01541, EC 2.7.1.45). Catalysed by 2-dehydro-3-deoxygluconokinase: LIP_2006.
Step 3: 2-Dehydro-3-deoxy-6-phospho-D-gluconate <=> D-Glyceraldehyde 3-phosphate + Pyruvate (R05605, EC 4.1.2.14). Catalysed by 2-dehydro-3-deoxyphosphogluconate aldolase / (4S)-4-hydroxy-2-oxoglutarate aldolase: LIP_2016.
Step 4: D-Glyceraldehyde 3-phosphate <=> 3-Phospho-D-glyceroyl phosphate. Reaction R01061 (LIP_1286), as in step 3 of module M00165.
Step 5: 3-Phospho-D-glyceroyl phosphate <=> 3-Phospho-D-glycerate. Reaction R01512 (LIP_1287), as in step 2 of module M00165.

Molybdenum cofactor biosynthesis, GTP => molybdenum cofactor (module M00880, partly present)
Step 1: GTP <=> (8S)-3',8-Cyclo-7,8-dihydroguanosine 5'-triphosphate. GTP + S-Adenosyl-L-methionine + Reduced acceptor <=> (8S)-3',8-Cyclo-7,8-dihydroguanosine 5'-triphosphate + 5'-Deoxyadenosine + L-Methionine + Acceptor (R09394, EC 4.1.99.22). Catalysed by GTP 3',8-cyclase: LIP_1146.
Step 2: (8S)-3',8-Cyclo-7,8-dihydroguanosine 5'-triphosphate <=> Precursor Z. (8S)-3',8-Cyclo-7,8-dihydroguanosine 5'-triphosphate + H2O <=> Precursor Z + Diphosphate (R11372, EC 4.6.1.17). Catalysed by cyclic pyranopterin monophosphate synthase: LIP_2830.
Step 3: Precursor Z <=> Molybdopterin. Precursor Z + 2 Thiocarboxy-[sulfur-carrier protein] <=> Molybdopterin + 2 Sulfur-carrier protein (R09395, EC 2.8.1.12). Catalysed by molybdopterin synthase catalytic subunit: LIP_1147.
Step 4: Molybdopterin <=> Adenylated molybdopterin. Reaction R09726. No gene is listed for this step.
Step 5: Adenylated molybdopterin <=> Molybdoenzyme molybdenum cofactor. Adenylated molybdopterin + Molybdate <=> Molybdoenzyme molybdenum cofactor + AMP + H2O (R09735, EC 2.10.1.1). Catalysed by molybdopterin molybdotransferase: LIP_0170, LIP_2831.

Coenzyme M biosynthesis (module M00358, partly present)
Step 1: Phosphoenolpyruvate <=> (2R)-O-Phospho-3-sulfolactate. (2R)-O-Phospho-3-sulfolactate <=> Sulfite + Phosphoenolpyruvate (R07476, EC 4.4.1.19). Catalysed by phosphosulfolactate synthase: LIP_0779.
Step 2: (2R)-O-Phospho-3-sulfolactate <=> (2R)-3-Sulfolactate. (2R)-O-Phospho-3-sulfolactate + H2O <=> (2R)-3-Sulfolactate + Orthophosphate (R05789, EC 3.1.3.71). Catalysed by 2-phosphosulfolactate phosphatase: LIP_2832.
Step 3: (2R)-3-Sulfolactate <=> 3-Sulfopyruvate. (2R)-3-Sulfolactate + NAD+ <=> 3-Sulfopyruvate + NADH + H+ (R07136, EC 1.1.1.37). Catalysed by malate dehydrogenase: LIP_1537.
Step 4: 3-Sulfopyruvate <=> Sulfoacetaldehyde. Reaction R05774. No gene is listed for this step.
Step 5: Sulfoacetaldehyde <=> Coenzyme M. Reaction R09153. No gene is listed for this step.

C10-C20 isoprenoid biosynthesis, bacteria (module M00364, partly present)
Step 1: Dimethylallyl diphosphate + Isopentenyl diphosphate <=> Geranyl diphosphate. Dimethylallyl diphosphate + Isopentenyl diphosphate <=> Diphosphate + Geranyl diphosphate (R01658, EC 2.5.1.1). Catalysed by geranylgeranyl diphosphate synthase, type II: LIP_2591.
Step 2: Geranyl diphosphate + Isopentenyl diphosphate <=> trans,trans-Farnesyl diphosphate. Geranyl diphosphate + Isopentenyl diphosphate <=> Diphosphate + trans,trans-Farnesyl diphosphate (R02003, EC 2.5.1.10). Catalysed by geranylgeranyl diphosphate synthase, type II: LIP_2591.
Step 3: trans,trans-Farnesyl diphosphate + Isopentenyl diphosphate <=> Geranylgeranyl diphosphate. trans,trans-Farnesyl diphosphate + Isopentenyl diphosphate <=> Diphosphate + Geranylgeranyl diphosphate (R02061, EC 2.5.1.29). Catalysed by geranylgeranyl diphosphate synthase, type II: LIP_2591.

Methionine degradation (module M00035, partly present)
Step 1: L-Methionine <=> S-Adenosyl-L-methionine. Orthophosphate + Diphosphate + S-Adenosyl-L-methionine <=> ATP + L-Methionine + H2O (R00177, EC 2.5.1.6). Catalysed by S-adenosylmethionine synthetase: LIP_2986.
Step 2: S-Adenosyl-L-methionine <=> S-Adenosyl-L-homocysteine. S-Adenosyl-L-methionine + DNA cytosine <=> S-Adenosyl-L-homocysteine + 5-Methylcytosine in DNA (R04858, EC 2.1.1.37). Catalysed by DNA (cytosine-5)-methyltransferase 1: LIP_0477.
Step 3: S-Adenosyl-L-homocysteine <=> L-Homocysteine. S-Adenosyl-L-homocysteine + H2O <=> Adenosine + L-Homocysteine (R00192, EC 3.13.2.1). Catalysed by adenosylhomocysteinase: LIP_2985.
Step 4: L-Serine + L-Homocysteine <=> L-Cystathionine. Reaction R01290. No gene is listed for this step.

C4-dicarboxylic acid cycle, phosphoenolpyruvate carboxykinase type (module M00170, partly present)
Step 1: Phosphoenolpyruvate <=> Oxaloacetate. Reaction R00345 (LIP_0788), as in step 6 of module M00346.
Step 2: Oxaloacetate <=> L-Aspartate. L-Aspartate + 2-Oxoglutarate <=> Oxaloacetate + L-Glutamate (R00355, EC 2.6.1.1). Catalysed by aspartate aminotransferase: LIP_0777, LIP_2835, LIP_2991.
Step 3: L-Aspartate <=> Oxaloacetate. Reaction R00355 (LIP_0777, LIP_2835, LIP_2991), as in step 2 of module M00170.
Step 4: Oxaloacetate <=> Phosphoenolpyruvate. ATP + Oxaloacetate <=> ADP + Phosphoenolpyruvate + CO2 (R00341, EC 4.1.1.49). Catalysed by phosphoenolpyruvate carboxykinase (ATP): LIP_2686.

Isoleucine biosynthesis, pyruvate => 2-oxobutanoate (module M00535, partly present)
Step 1: Pyruvate <=> (R)-2-Methylmalate. Reaction R07399. No gene is listed for this step.
Step 2: (R)-2-Methylmalate <=> 2-Methylmaleate. (R)-2-Methylmalate <=> 2-Methylmaleate + H2O (R03896, EC 4.2.1.35). Catalysed by 3-isopropylmalate/(R)-2-methylmalate dehydratase large subunit: LIP_0013, LIP_2192; 3-isopropylmalate/(R)-2-methylmalate dehydratase small subunit: LIP_0014, LIP_2191.
Step 3: 2-Methylmaleate <=> D-erythro-3-Methylmalate. 2-Methylmaleate + H2O <=> D-erythro-3-Methylmalate (R03898, EC 4.2.1.35). Catalysed by 3-isopropylmalate/(R)-2-methylmalate dehydratase large subunit: LIP_0013, LIP_2192; 3-isopropylmalate/(R)-2-methylmalate dehydratase small subunit: LIP_0014, LIP_2191.
Step 4: D-erythro-3-Methylmalate <=> 2-Oxobutanoate. 2-Oxobutanoate + CO2 + NADH + H+ <=> D-erythro-3-Methylmalate + NAD+ (R00994, EC 1.1.1.85). Catalysed by 3-isopropylmalate dehydrogenase: LIP_1258.

Guanine ribonucleotide degradation, GMP => Urate (module M00959, partly present)
Step 1: GMP <=> Guanosine. GMP + H2O <=> Guanosine + Orthophosphate (R01227, EC 3.1.3.5). Catalysed by 5'/3'-nucleotidase: LIP_1750; 5'-nucleotidase / UDP-sugar diphosphatase: LIP_2937.
Step 2: Guanosine <=> Guanine. Guanosine + Orthophosphate <=> Guanine + alpha-D-Ribose 1-phosphate (R02147, EC 2.4.2.1). Catalysed by purine-nucleoside/S-methyl-5'-thioadenosine phosphorylase / adenosine deaminase: LIP_1852.
Step 3: Guanine <=> Xanthine. Reaction R01676. No gene is listed for this step.
Step 4: Xanthine <=> Urate. Reaction R02103 (LIP_2909, LIP_2908, LIP_2910), as in step 7 of module M00958.

Glycogen degradation, glycogen => glucose-6P (module M00855, partly present)
Step 1: Starch <=> D-Glucose 1-phosphate. Starch + Orthophosphate <=> Amylose + D-Glucose 1-phosphate (R02111, EC 2.4.1.1). Catalysed by glycogen phosphorylase: LIP_0767, LIP_1954.
Step 2: D-Glucose 1-phosphate <=> D-Glucose 6-phosphate (R08639, EC 5.4.2.2). Catalysed by phosphomannomutase / phosphoglucomutase: LIP_1103.

Further reactions
  (25R)-3alpha,7alpha,12alpha-Trihydroxy-5beta-cholestan-26-oyl-CoA <=> (25S)-3alpha,7alpha,12alpha-Trihydroxy-5beta-cholestan-26-oyl-CoA (R08734, EC 5.1.99.4). Catalysed by alpha-methylacyl-CoA racemase: LIP_0781.
  (25R)-3alpha,7alpha-Dihydroxy-5beta-cholestanoyl-CoA <=> (25S)-3alpha,7alpha-Dihydroxy-5beta-cholestanoyl-CoA (R08739, EC 5.1.99.4). Catalysed by alpha-methylacyl-CoA racemase: LIP_0781.
  (R)-Methylmalonyl-CoA <=> Succinyl-CoA (R00833, EC 5.4.99.2). Catalysed by methylmalonyl-CoA mutase, N-terminal domain: LIP_1070; methylmalonyl-CoA mutase, C-terminal domain: LIP_1069.
  Succinate semialdehyde <=> 4-Hydroxybutanoic acid. 4-Hydroxybutanoic acid + NADP+ <=> Succinate semialdehyde + H+ + NADPH (R09281, EC 1.1.1.-). Catalysed by succinate semialdehyde reductase (NADPH): LIP_2864.
  3-Oxo-OPC8-CoA <=> OPC6-CoA. OPC6-CoA + Acetyl-CoA <=> CoA + 3-Oxo-OPC8-CoA (R07891, EC 2.3.1.16). Catalysed by acetyl-CoA acyltransferase: LIP_0224.
  3-Oxo-OPC6-CoA <=> OPC4-CoA. OPC4-CoA + Acetyl-CoA <=> CoA + 3-Oxo-OPC6-CoA (R07895, EC 2.3.1.16). Catalysed by acetyl-CoA acyltransferase: LIP_0224.
  3-Oxo-OPC4-CoA <=> (+)-7-Isojasmonic acid CoA. (+)-7-Isojasmonic acid CoA + Acetyl-CoA <=> CoA + 3-Oxo-OPC4-CoA (R07899, EC 2.3.1.16). Catalysed by acetyl-CoA acyltransferase: LIP_0224.
  (R)-3-Hydroxybutanoyl-CoA <=> Crotonoyl-CoA. (R)-3-Hydroxybutanoyl-CoA <=> Crotonoyl-CoA + H2O (R03027, EC 4.2.1.55). Catalysed by 3-hydroxybutyryl-CoA dehydratase: LIP_3158.
  2-Oxoglutarate <=> L-Glutamate. L-Glutamate + NADP+ + H2O <=> 2-Oxoglutarate + Ammonia + NADPH + H+ (R00248, EC 1.4.1.13, 1.4.1.3). Catalysed by glutamate dehydrogenase (NAD(P)+): LIP_1176; glutamate synthase (NADPH) large chain: LIP_1398; glutamate synthase (NADPH) small chain: LIP_3035.
  5'-Methylthioadenosine <=> S-Methyl-5-thio-D-ribose 1-phosphate. 5'-Methylthioadenosine + Orthophosphate <=> Adenine + S-Methyl-5-thio-D-ribose 1-phosphate (R01402, EC 2.4.2.28). Catalysed by 5'-methylthioadenosine phosphorylase: LIP_2979; purine-nucleoside/S-methyl-5'-thioadenosine phosphorylase / adenosine deaminase: LIP_1852.
  S-Methyl-5-thio-D-ribose 1-phosphate <=> S-Methyl-5-thio-D-ribulose 1-phosphate (R04420, EC 5.3.1.23). Catalysed by methylthioribose-1-phosphate isomerase: LIP_2419.
  Cobyrinate <=> Cob(II)yrinate a,c diamide. Cobyrinate + 2 L-Glutamine + 2 ATP + 2 H2O <=> Cob(II)yrinate a,c diamide + 2 L-Glutamate + 2 ADP + 2 Orthophosphate (R05815, EC 6.3.5.11). Catalysed by cobyrinic acid a,c-diamide synthase: LIP_3514.
  trans-Anhydromevalonate 5-phosphate <=> Isopentenyl phosphate. trans-Anhydromevalonate 5-phosphate <=> Isopentenyl phosphate + CO2 (R12895, EC 4.1.1.126). Catalysed by flavin prenyltransferase: LIP_2394.
  5-Aminopentanoate <=> 5-Oxopentanoate. 5-Aminopentanoate + 2-Oxoglutarate <=> 5-Oxopentanoate + L-Glutamate (R02274, EC 2.6.1.48). Catalysed by 4-aminobutyrate aminotransferase / (S)-3-amino-2-methylpropionate transaminase / 5-aminovalerate transaminase: LIP_2091, LIP_3329.
  Hydrogenobyrinate <=> Hydrogenobyrinate a,c diamide. Hydrogenobyrinate + 2 L-Glutamine + 2 ATP + 2 H2O <=> Hydrogenobyrinate a,c diamide + 2 Orthophosphate + 2 L-Glutamate + 2 ADP (R05224, EC 6.3.5.9). Catalysed by cobyrinic acid a,c-diamide synthase: LIP_3514.
  alpha-D-Glucose 6-phosphate <=> beta-D-Glucose 6-phosphate (R02739, EC 5.3.1.9). Catalysed by glucose/mannose-6-phosphate isomerase: LIP_2878.
  D-Ribulose 1,5-bisphosphate <=> 2-Phosphoglycolate + 3-Phospho-D-glycerate. D-Ribulose 1,5-bisphosphate + Oxygen <=> 3-Phospho-D-glycerate + 2-Phosphoglycolate (R03140, EC 4.1.1.39). Catalysed by ribulose-bisphosphate carboxylase large chain: LIP_3423; ribulose-bisphosphate carboxylase small chain: LIP_3424.
  Glycolate + Oxygen <=> Glyoxylate + Hydrogen peroxide (R00475, EC 1.1.3.15). Catalysed by glycolate dehydrogenase FAD-linked subunit: LIP_0349, LIP_3236, LIP_3396; glycolate dehydrogenase FAD-binding subunit: LIP_0350, LIP_3395; glycolate dehydrogenase iron-sulfur subunit: LIP_0351, LIP_3235, LIP_3394.
  Glyoxylate + L-Glutamate <=> 2-Oxoglutarate + Glycine. Glycine + 2-Oxoglutarate <=> Glyoxylate + L-Glutamate (R00372, EC 2.6.1.44). Catalysed by alanine-glyoxylate transaminase / serine-glyoxylate transaminase / serine-pyruvate transaminase: LIP_2919.
  Glyoxylate <=> Glycine. L-Alanine + Glyoxylate <=> Pyruvate + Glycine (R00369, EC 2.6.1.44). Catalysed by alanine-glyoxylate transaminase / serine-glyoxylate transaminase / serine-pyruvate transaminase: LIP_2919.
  Uridine <=> alpha-D-Ribose 1-phosphate. Uridine + Orthophosphate <=> Uracil + alpha-D-Ribose 1-phosphate (R01876, EC 2.4.2.2, 2.4.2.3). Catalysed by pyrimidine-nucleoside phosphorylase: LIP_1704; uridine phosphorylase: LIP_0401.
  D-Ribulose 1-phosphate <=> Glycerone phosphate. D-Ribulose 1-phosphate <=> Glycerone phosphate + Glycolaldehyde (R12696, EC 4.1.2.17). Catalysed by L-fuculose-phosphate aldolase: LIP_1481.
  4-Hydroxy-3-polyprenylbenzoate <=> 2-Polyprenylphenol. 2-Polyprenylphenol + CO2 <=> 4-Hydroxy-3-polyprenylbenzoate (R04985, EC 4.1.1.98). Catalysed by flavin prenyltransferase: LIP_2394.
  2-Methoxy-6-all-trans-polyprenyl-1,4-benzoquinol <=> 5-Methoxy-2-methyl-3-(all-trans-polyprenyl)benzene-1,4-diol. S-Adenosyl-L-methionine + 2-Methoxy-6-all-trans-polyprenyl-1,4-benzoquinol <=> S-Adenosyl-L-homocysteine + 5-Methoxy-2-methyl-3-(all-trans-polyprenyl)benzene-1,4-diol (R09737, EC 2.1.1.201). Catalysed by demethylmenaquinone methyltransferase / 2-methoxy-6-polyprenyl-1,4-benzoquinol methylase: LIP_2940.
  Xylitol <=> D-Xylulose. Xylitol + NAD+ <=> D-Xylulose + NADH + H+ (R01896, EC 1.1.1.14). Catalysed by L-iditol 2-dehydrogenase: LIP_2139, LIP_2200.
  D-Xylulose <=> D-Xylulose 5-phosphate. ATP + D-Xylulose <=> ADP + D-Xylulose 5-phosphate (R01639, EC 2.7.1.17). Catalysed by xylulokinase: LIP_2119.
  2-(1,2-Epoxy-1,2-dihydrophenyl)acetyl-CoA <=> 2-Oxepin-2(3H)-ylideneacetyl-CoA (R09837, EC 5.3.3.18). Catalysed by 2-(1,2-epoxy-1,2-dihydrophenyl)acetyl-CoA isomerase: LIP_0021.
  3-Oxo-5,6-dehydrosuberyl-CoA <=> 5-Carboxy-2-pentenoyl-CoA. 3-Oxo-5,6-dehydrosuberyl-CoA + CoA <=> 5-Carboxy-2-pentenoyl-CoA + Acetyl-CoA (R09839, EC 2.3.1.223). Catalysed by 2-(1,2-epoxy-1,2-dihydrophenyl)acetyl-CoA isomerase: LIP_0021.
  (3S)-3-Hydroxyadipyl-CoA <=> 3-Oxoadipyl-CoA. (3S)-3-Hydroxyadipyl-CoA + NAD+ <=> 3-Oxoadipyl-CoA + NADH + H+ (R06941, EC 1.1.1.157). Catalysed by 3-hydroxybutyryl-CoA dehydrogenase: LIP_0140, LIP_3128.
  3-Oxoadipyl-CoA <=> Succinyl-CoA. Succinyl-CoA + Acetyl-CoA <=> CoA + 3-Oxoadipyl-CoA (R00829, EC 2.3.1.16). Catalysed by acetyl-CoA acyltransferase: LIP_0224.
  Nicotinate D-ribonucleotide <=> Deamino-NAD+. ATP + Nicotinate D-ribonucleotide <=> Diphosphate + Deamino-NAD+ (R03005, EC 2.7.7.18). Catalysed by nicotinate-nucleotide adenylyltransferase: LIP_2776.
  Deamino-NAD+ <=> NAD+. ATP + Deamino-NAD+ + Ammonia <=> AMP + Diphosphate + NAD+ (R00189, EC 6.3.1.5). Catalysed by NAD+ synthase: LIP_3536.
  N-Acetyl-L-citrulline <=> L-Citrulline. N-Acetyl-L-citrulline + H2O <=> Acetate + L-Citrulline (R09107, EC 3.5.1.16). Catalysed by acetylornithine deacetylase: LIP_2329.
  Anthraniloyl-CoA <=> 2-Methylquinolin-4-ol. Anthraniloyl-CoA + 2 Malonyl-CoA <=> 2-Methylquinolin-4-ol + 3 CO2 + 3 CoA (R12049, EC 2.3.1.-). Catalysed by acyl carrier protein: LIP_1618.
